Lysine biosynthesis in Lactiplantibacillus plantarum WCFS1
Subsystem of model_lplantarum_diamond (BioSystemsUM/merlinv4_paper), a genome-scale metabolic model of Lactiplantibacillus plantarum WCFS1. It holds 16 reactions and 18 genes.

1. L-Homoserine + NADP+ <=> L-Aspartate 4-semialdehyde + NADPH + H+, EC 1.1.1.3
   NADP+ + L-Homoserine <-> H+ + L-Aspartate 4-semialdehyde + NADPH  (inside)
   Genes: lp_2535 or lp_0571

2. L-Homoserine + NAD+ <=> L-Aspartate 4-semialdehyde + NADH + H+, EC 1.1.1.3
   NAD+ + L-Homoserine <-> H+ + L-Aspartate 4-semialdehyde + NADH  (inside)
   Genes: lp_2535 or lp_0571

3. L-Aspartate 4-semialdehyde + Orthophosphate + NADP+ <=> 4-Phospho-L-aspartate + NADPH + H+, EC 1.2.1.11
   NADP+ + L-Aspartate 4-semialdehyde + Orthophosphate <-> H+ + 4-Phospho-L-aspartate + NADPH  (inside)
   Genes: lp_2570 or lp_1346

4. ATP + L-Aspartate <=> ADP + 4-Phospho-L-aspartate, EC 2.7.2.4
   L-Aspartate + ATP <-> ADP + 4-Phospho-L-aspartate  (inside)
   Genes: lp_0979

5. L-Aspartate 4-semialdehyde + Pyruvate <=> (2S,4S)-4-Hydroxy-2,3,4,5-tetrahydrodipicolinate + H2O, EC 4.3.3.7
   L-Aspartate 4-semialdehyde + Pyruvate <-> H2O + (2S,4S)-4-Hydroxy-2,3,4,5-tetrahydrodipicolinate  (inside)
   Genes: lp_2685 or lp_2123

6. 2,3,4,5-Tetrahydrodipicolinate + NADP+ + H2O <=> (2S,4S)-4-Hydroxy-2,3,4,5-tetrahydrodipicolinate + NADPH + H+, EC 1.17.1.8
   H2O + 2,3,4,5-Tetrahydrodipicolinate + NADP+ <-> H+ + NADPH + (2S,4S)-4-Hydroxy-2,3,4,5-tetrahydrodipicolinate  (inside)
   Genes: lp_1874

7. 2,3,4,5-Tetrahydrodipicolinate + NAD+ + H2O <=> (2S,4S)-4-Hydroxy-2,3,4,5-tetrahydrodipicolinate + NADH + H+, EC 1.17.1.8
   H2O + 2,3,4,5-Tetrahydrodipicolinate + NAD+ <-> H+ + NADH + (2S,4S)-4-Hydroxy-2,3,4,5-tetrahydrodipicolinate  (inside)
   Genes: lp_1874

8. 2,3,4,5-Tetrahydrodipicolinate + Acetyl-CoA + H2O <=> N-Acetyl-L-2-amino-6-oxopimelate + CoA, EC 2.3.1.89
   H2O + 2,3,4,5-Tetrahydrodipicolinate + Acetyl-CoA <-> N-Acetyl-L-2-amino-6-oxopimelate + CoA  (inside)
   Genes: lp_2264

9. (2R,3R)-3-Methylglutamyl-5-semialdehyde-N6-lysine <=> L-Pyrrolysine + H2O
   (2R,3R)-3-Methylglutamyl-5-semialdehyde-N6-lysine <-> H2O + L-Pyrrolysine  (inside)

10. N-Succinyl-LL-2,6-diaminoheptanedioate + H2O <=> Succinate + LL-2,6-Diaminoheptanedioate, EC 3.5.1.18
   H2O + N-Succinyl-LL-2,6-diaminoheptanedioate <-> LL-2,6-Diaminoheptanedioate + Succinate  (inside)
   Genes: lp_1923 or lp_2855

11. LL-2,6-Diaminoheptanedioate <=> meso-2,6-Diaminoheptanedioate, EC 5.1.1.7
   LL-2,6-Diaminoheptanedioate <-> meso-2,6-Diaminoheptanedioate  (inside)
   Genes: lp_2185

12. meso-2,6-Diaminoheptanedioate <=> L-Lysine + CO2, EC 4.1.1.20
   meso-2,6-Diaminoheptanedioate <-> L-Lysine + CO2  (inside)
   Genes: lp_1713

13. LysW-gamma-L-lysine + H2O <=> L-Lysine + alpha-Aminoadipate carrier protein LysW, EC 3.5.1.130
   H2O + LysW-gamma-L-lysine <-> alpha-Aminoadipate carrier protein LysW + L-Lysine  (inside)
   Genes: lp_0488

14. ATP + UDP-N-acetylmuramoyl-L-alanyl-D-glutamate + meso-2,6-Diaminoheptanedioate <=> ADP + Orthophosphate + UDP-N-acetylmuramoyl-L-alanyl-gamma-D-glutamyl-meso-2,6-diaminopimelate, EC 6.3.2.13
   meso-2,6-Diaminoheptanedioate + ATP + UDP-N-acetylmuramoyl-L-alanyl-D-glutamate <-> ADP + UDP-N-acetylmuramoyl-L-alanyl-gamma-D-glutamyl-meso-2,6-diaminopimelate + Orthophosphate  (inside)
   Genes: lp_0977

15. ATP + UDP-N-acetylmuramoyl-L-alanyl-gamma-D-glutamyl-meso-2,6-diaminopimelate + D-Alanyl-D-alanine <=> ADP + Orthophosphate + UDP-N-acetylmuramoyl-L-alanyl-D-glutamyl-6-carboxy-L-lysyl-D-alanyl-D-alanine, EC 6.3.2.10
   D-Alanyl-D-alanine + ATP + UDP-N-acetylmuramoyl-L-alanyl-gamma-D-glutamyl-meso-2,6-diaminopimelate <-> UDP-N-acetylmuramoyl-L-alanyl-D-glutamyl-6-carboxy-L-lysyl-D-alanyl-D-alanine + ADP + Orthophosphate  (inside)
   Genes: lp_0518

16. N6-Acetyl-LL-2,6-diaminoheptanedioate + H2O <=> Acetate + LL-2,6-Diaminoheptanedioate, EC 3.5.1.47
   N6-Acetyl-LL-2,6-diaminoheptanedioate + H2O <-> Acetate + LL-2,6-Diaminoheptanedioate  (inside)
   Genes: lp_3044 or lp_2263

Genes: lp_2535, lp_0571, lp_2264, lp_1923, lp_2855, lp_0488, lp_2185, lp_2570, lp_1346, lp_1713, lp_3044, lp_2263, lp_1874, lp_0979, lp_0518, lp_0977, lp_2685, lp_2123